Path2Models BMID000000140547: Biosynthesis of vancomycin group antibiotics
Organism: Prosthecochloris aestuarii (strain DSM 271 / SK 413)
1 reaction and 4 genes.
The model assigns no subsystems; reactions are grouped by the KEGG pathway of their KEGG reaction, so a group may be only a fragment of its pathway. Arrows are two-way because the pipeline did not curate directions.

- H2O + dTDP-4-dehydro-6-deoxy-alpha-D-glucose <-> dTDP-alpha-D-glucose in the intracellular. dTDPglucose 4,6-hydro-lyase (EC 4.2.1.46), encoded by Paes_1723 or Paes_1758 or MetaCyc_GHUT_1769_MONOMER or MetaCyc_GHUT_1804_MONOMER. KEGG R06513.